Lactobacillus homohiochii strain DSM 20571 (Tjmoutinho/Lactobacillus): Pyruvate metabolism
Organism: Fructilactobacillus fructivorans
9 reactions and 11 genes.
The model file names no subsystems; reactions are grouped by the subsystem or pathway that their identifiers have in BiGG, VMH, KEGG or MetaCyc, so a group may be only a fragment of its pathway.

reaction | equation | compartment | EC | gene rule | PMID
(R)-Lactate:ferricytochrome-c 2-oxidoreductase | 2 Cytochrome c3+ + D-Lactate ⇌ Pyruvate + 2 H+ + 2 Cytochrome c2+ | cytosol | 1.1.2.4 | 33961_._3_._peg_._1015 or 33961_._3_._peg_._1137 or 33961_._3_._peg_._658 | -
Pyruvate:oxygen 2-oxidoreductase (phosphorylating) | O2 + Phosphate + Pyruvate + H+ → CO2 + H2O2 + Acetylphosphate | cytosol | 1.2.3.3 | 33961_._3_._peg_._653 or 33961_._3_._peg_._854 | -
diphosphate:acetate phosphotransferase | PPi + Acetate ⇌ Phosphate + Acetylphosphate | cytosol | 2.7.2.12 | 33961_._3_._peg_._640 | -
(R)-Lactate:NAD+ oxidoreductase | NAD + D-Lactate ⇌ NADH + Pyruvate + H+ | cytosol | 1.1.1.28 | (33961_._3_._peg_._1015 or 33961_._3_._peg_._1137 or 33961_._3_._peg_._658) or (33961_._3_._peg_._1015 or 33961_._3_._peg_._1137 or 33961_._3_._peg_._658) | -
(S)-Lactate:ferricytochrome-c 2-oxidoreductase | 2 Cytochrome c3+ + L-Lactate ⇌ Pyruvate + 2 H+ + 2 Cytochrome c2+ | cytosol | 1.1.2.3 | 33961_._3_._peg_._578 or 33961_._3_._peg_._773 | -
oxaloacetate carboxy-lyase (pyruvate-forming) | Oxaloacetate + H+ → CO2 + Pyruvate | cytosol | 1.1.1.38, 1.1.1.40, 4.1.1.112 | 33961_._3_._peg_._362 | -
(S)-malate:NAD+ oxidoreductase (decarboxylating) | NAD + L-Malate → NADH + CO2 + Pyruvate | cytosol | 1.1.1.38, 1.1.1.39 | 33961_._3_._peg_._505 | -
(S)-Malate:NADP+ oxidoreductase(oxaloacetate-decarboxylating) | NADP + L-Malate → NADPH + CO2 + Pyruvate | cytosol | 1.1.1.40 | 33961_._3_._peg_._999 | -
Pyruvaldehyde:NAD+ oxidoreductase | H2O + NAD + 2-Oxopropanal → NADH + Pyruvate + 2 H+ | cytosol | 1.2.1.22, 1.2.1.23, 1.2.1.3 | - | -